Lactobacillus plantarum strain RI-515 (Tjmoutinho/Lactobacillus): Phenylalanine metabolism
Organism: Lactiplantibacillus plantarum
3 reactions and 4 genes.
The model file names no subsystems; reactions are grouped by the subsystem or pathway that their identifiers have in BiGG, VMH, KEGG or MetaCyc, so a group may be only a fragment of its pathway.

reaction | equation | compartment | EC | gene rule | PMID
rxn01843_c: 2-phenylacetamide amidohydrolase | H2O + H+ + 2-Phenylacetamide <-> NH3 + PACT | cytosol | 3.5.1.4 | 1590_._376_._peg_._1650 | -
rxn00171_c: acetaldehyde:NAD+ oxidoreductase (CoA-acetylating) | NAD + CoA + Acetaldehyde <-> NADH + Acetyl-CoA + H+ | cytosol | 1.2.1.10 | 1590_._376_._peg_._1342 or 1590_._376_._peg_._1520 | -
rxn00493_c: L-Phenylalanine:2-oxoglutarate aminotransferase | 2-Oxoglutarate + L-Phenylalanine <-> L-Glutamate + Phenylpyruvate | cytosol | 2.6.1.1, 2.6.1.5, 2.6.1.57 | 1590_._376_._peg_._1169 | -